Alternate Carbon Metabolism in Thermovibrio ammonificans HB-1
Subsystem of KBase model GCF_000185805.1, a genome-scale metabolic model of Thermovibrio ammonificans HB-1. It holds 3 reactions and 1 gene.
The model file names no subsystems; reactions are grouped by the subsystem or pathway that their identifiers have in BiGG, VMH, KEGG or MetaCyc, so a group may be only a fragment of its pathway.

1. Glycolate oxidase
   Glycolate + Ubiquinone-8 <=> Glyoxalate + Ubiquinol-8  (cytosol)
   Genes: THEAM_RS05465

2. Glycolate oxidase
   Glycolate + Menaquinone 8 => Glyoxalate + Menaquinol 8  (cytosol)
   Genes: THEAM_RS05465

3. Glycolate oxidase
   Glycolate + 2-Demethylmenaquinone 8 => Glyoxalate + 2-Demethylmenaquinol 8  (cytosol)
   Genes: THEAM_RS05465